L-lysine degradation V in an organism that the file does not name
Subsystem of halo_metacyc_kegg (Halo-GEM), a genome-scale metabolic model of an organism that the file does not name. It holds 6 reactions and 9 genes.

1. lysine racemase, EC 5.1.1.5
   L-lysine <=> D-lysine  (system)
   Genes: TD01GL002444

2. D-lysine oxidase, EC 1.4.3.3
   D-lysine + oxygen + H2O => 6-amino-2-oxohexanoate + ammonium + hydrogen peroxide  (system)
   Genes: TD01GL001899

3. Delta1-piperideine-2-carboxylate reductase;ketimine reductase, EC 1.5.1.1
   1-piperideine-2-carboxylate + NADH-P-OR-NOP + 2 H+ => L-pipecolate + NAD(P)+  (system)
   Genes: TD01GL000677

4. L-pipecolate oxidase, EC 1.5.3.7
   L-pipecolate + oxygen => 1-piperideine 6-carboxylate + hydrogen peroxide + H+  (system)
   Genes: TD01GL003505

5. L-alpha-aminoadipate delta-semialdehyde:NAD oxidoreductase;Delta1-piperideine-6-carboxylate dehydrogenase
   1-piperideine 6-carboxylate + NAD+ + 2 H2O => L-2-aminoadipate + NADH + H+  (system)
   Genes: TD01GL003503

6. alpha-aminoadipate aminotransferase;2-aminoadipatee:2-oxoglutarate aminotransferase;2-aminoadipate-2-oxoglutarate aminotransferase;L-2-aminoadipate aminotransferase, EC 2.6.1.39
   2-oxoglutarate + L-2-aminoadipate <=> 2-oxoadipate + L-glutamate  (system)
   Genes: TD01GL000862 or TD01GL003354 or TD01GL003358 or TD01GL003488